Brevundimonas-naejangsanensis (paromita98/RECONSTRUCTION-OF-GENOME-SCALE-METABOLIC-MODEL): mevalonate pathway I
Organism: Brevundimonas naejangsanensis
4 reactions and 7 genes.

1. Acetyl-CoA:acetyl-CoA C-acetyltransferase (rxn00178_c0), EC 2.3.1.9
   2 Acetyl-CoA ⇌ CoA + Acetoacetyl-CoA  (cytosol)
   Genes: NZ_CP032707_1_1318063_1319265 or NZ_CP032707_1_193219_192020 or NZ_CP032707_1_2505423_2504272 or NZ_CP032707_1_649706_648540 or NZ_CP032707_1_850440_851642

2. Isopentenyl-diphosphate delta3-delta2-isomerase (rxn00830_c0), EC 5.3.3.2
   Isopentenyldiphosphate ⇌ DMAPP  (cytosol)
   Genes: NZ_CP032707_1_2436160_2437113

3. butanoyl-CoA:acetyl-CoA C-butanoyltransferase (rxn00874_c0), EC 2.3.1.9, 2.3.1.16
   Acetyl-CoA + Butyryl-CoA ⇌ CoA + 3-Oxohexanoyl-CoA  (cytosol)
   Genes: NZ_CP032707_1_1318063_1319265 or NZ_CP032707_1_649730_648540

4. Isopentenyl phosphate isomerase (rxn13773_c0), EC 5.3.3.2
   Isopentenyl phosphate ⇌ DMAP  (cytosol)
   Genes: NZ_CP032707_1_2436160_2437113

Genes: NZ_CP032707_1_1318063_1319265, NZ_CP032707_1_193219_192020, NZ_CP032707_1_2505423_2504272, NZ_CP032707_1_649706_648540, NZ_CP032707_1_850440_851642, NZ_CP032707_1_2436160_2437113, NZ_CP032707_1_649730_648540